A KEGG organism pathway
Organism: Sphingomonas sp. FARSPH (Prokaryotes > Bacteria > Alphaproteobacteria > Sphingomonas)
Genes are placed on KEGG's reference pathway by orthology. The organism may not use every step.

[Reaction sequence 1]
1. Acetyl-[acyl-carrier protein] + Malonyl-[acyl-carrier protein] => Acetoacetyl-[acp]. Acetyl-[acyl-carrier protein] + Malonyl-[acyl-carrier protein] <=> Acetoacetyl-[acp] + CO2 + Acyl-carrier protein (R04355, EC 2.3.1.179). Catalysed by 3-oxoacyl-[acyl-carrier-protein] synthase II: fabF (DM480_15175).
2. Acetoacetyl-[acp] => (3R)-3-Hydroxybutanoyl-[acyl-carrier protein]. (3R)-3-Hydroxybutanoyl-[acyl-carrier protein] + NADP+ <=> Acetoacetyl-[acp] + NADPH + H+ (R04533, EC 1.1.1.100). Catalysed by 3-oxoacyl-[acyl-carrier protein] reductase: DM480_00335, DM480_11155, fabG (DM480_15185).
3. (3R)-3-Hydroxybutanoyl-[acyl-carrier protein] => But-2-enoyl-[acyl-carrier protein]. (3R)-3-Hydroxybutanoyl-[acyl-carrier protein] <=> But-2-enoyl-[acyl-carrier protein] + H2O (R04428, EC 4.2.1.59). Catalysed by 3-hydroxyacyl-[acyl-carrier-protein] dehydratase: fabZ (DM480_13805).
4. But-2-enoyl-[acyl-carrier protein] => Butyryl-[acp]. Butyryl-[acp] + NAD+ <=> But-2-enoyl-[acyl-carrier protein] + NADH + H+ (R04429, EC 1.3.1.9). Catalysed by enoyl-[acyl-carrier protein] reductase I: DM480_09285; enoyl-[acyl-carrier protein] reductase II: DM480_05175. Alternatively: Butyryl-[acp] + NADP+ <=> But-2-enoyl-[acyl-carrier protein] + NADPH + H+ (R04430, EC 1.3.1.10). Catalysed by enoyl-[acyl-carrier protein] reductase I: DM480_09285.
5. Butyryl-[acp] + Malonyl-[acyl-carrier protein] => 3-Oxohexanoyl-[acp]. Butyryl-[acp] + Malonyl-[acyl-carrier protein] <=> 3-Oxohexanoyl-[acp] + CO2 + Acyl-carrier protein (R04952, EC 2.3.1.179). Catalysed by 3-oxoacyl-[acyl-carrier-protein] synthase II: fabF.
6. 3-Oxohexanoyl-[acp] => (3R)-3-Hydroxyhexanoyl-[acyl-carrier protein]. (3R)-3-Hydroxyhexanoyl-[acyl-carrier protein] + NADP+ <=> 3-Oxohexanoyl-[acp] + NADPH + H+ (R04953, EC 1.1.1.100). Catalysed by 3-oxoacyl-[acyl-carrier protein] reductase: DM480_00335, DM480_11155, fabG.
7. (3R)-3-Hydroxyhexanoyl-[acyl-carrier protein] => trans-Hex-2-enoyl-[acp]. (3R)-3-Hydroxyhexanoyl-[acyl-carrier protein] <=> trans-Hex-2-enoyl-[acp] + H2O (R04954, EC 4.2.1.59). Catalysed by 3-hydroxyacyl-[acyl-carrier-protein] dehydratase: fabZ.
8. trans-Hex-2-enoyl-[acp] => Hexanoyl-[acp]. Hexanoyl-[acp] + NAD+ <=> trans-Hex-2-enoyl-[acp] + NADH + H+ (R04955, EC 1.3.1.9). Catalysed by enoyl-[acyl-carrier protein] reductase I: DM480_09285; enoyl-[acyl-carrier protein] reductase II: DM480_05175. Alternatively: Hexanoyl-[acp] + NADP+ <=> trans-Hex-2-enoyl-[acp] + NADPH + H+ (R04956, EC 1.3.1.10). Catalysed by enoyl-[acyl-carrier protein] reductase I: DM480_09285.
9. Hexanoyl-[acp] + Malonyl-[acyl-carrier protein] => 3-Oxooctanoyl-[acp]. Hexanoyl-[acp] + Malonyl-[acyl-carrier protein] <=> 3-Oxooctanoyl-[acp] + CO2 + Acyl-carrier protein (R04957, EC 2.3.1.179). Catalysed by 3-oxoacyl-[acyl-carrier-protein] synthase II: fabF.
10. 3-Oxooctanoyl-[acp] => (3R)-3-Hydroxyoctanoyl-[acyl-carrier protein]. (3R)-3-Hydroxyoctanoyl-[acyl-carrier protein] + NADP+ <=> 3-Oxooctanoyl-[acp] + NADPH + H+ (R04536, EC 1.1.1.100). Catalysed by 3-oxoacyl-[acyl-carrier protein] reductase: DM480_00335, DM480_11155, fabG.
11. (3R)-3-Hydroxyoctanoyl-[acyl-carrier protein] => trans-Oct-2-enoyl-[acp]. (3R)-3-Hydroxyoctanoyl-[acyl-carrier protein] <=> trans-Oct-2-enoyl-[acp] + H2O (R04537, EC 4.2.1.59). Catalysed by 3-hydroxyacyl-[acyl-carrier-protein] dehydratase: fabZ.
12. trans-Oct-2-enoyl-[acp] => Octanoyl-[acp]. Octanoyl-[acp] + NAD+ <=> trans-Oct-2-enoyl-[acp] + NADH + H+ (R04958, EC 1.3.1.9). Catalysed by enoyl-[acyl-carrier protein] reductase I: DM480_09285; enoyl-[acyl-carrier protein] reductase II: DM480_05175. Alternatively: Octanoyl-[acp] + NADP+ <=> trans-Oct-2-enoyl-[acp] + NADPH + H+ (R04959, EC 1.3.1.10). Catalysed by enoyl-[acyl-carrier protein] reductase I: DM480_09285.
13. Octanoyl-[acp] + Malonyl-[acyl-carrier protein] => 3-Oxodecanoyl-[acp]. Octanoyl-[acp] + Malonyl-[acyl-carrier protein] <=> 3-Oxodecanoyl-[acp] + CO2 + Acyl-carrier protein (R04960, EC 2.3.1.179). Catalysed by 3-oxoacyl-[acyl-carrier-protein] synthase II: fabF.
14. 3-Oxodecanoyl-[acp] => (3R)-3-Hydroxydecanoyl-[acyl-carrier protein]. (3R)-3-Hydroxydecanoyl-[acyl-carrier protein] + NADP+ <=> 3-Oxodecanoyl-[acp] + NADPH (R04534, EC 1.1.1.100). Catalysed by 3-oxoacyl-[acyl-carrier protein] reductase: DM480_00335, DM480_11155, fabG.
15. (3R)-3-Hydroxydecanoyl-[acyl-carrier protein] => trans-Dec-2-enoyl-[acp]. (3R)-3-Hydroxydecanoyl-[acyl-carrier protein] <=> trans-Dec-2-enoyl-[acp] + H2O (R04535, EC 4.2.1.59). Catalysed by 3-hydroxyacyl-[acyl-carrier-protein] dehydratase: fabZ.
16. trans-Dec-2-enoyl-[acp] => Decanoyl-[acp]. Decanoyl-[acp] + NAD+ <=> trans-Dec-2-enoyl-[acp] + NADH + H+ (R04961, EC 1.3.1.9). Catalysed by enoyl-[acyl-carrier protein] reductase I: DM480_09285; enoyl-[acyl-carrier protein] reductase II: DM480_05175. Alternatively: Decanoyl-[acp] + NADP+ <=> trans-Dec-2-enoyl-[acp] + NADPH + H+ (R04962, EC 1.3.1.10). Catalysed by enoyl-[acyl-carrier protein] reductase I: DM480_09285.
17. Decanoyl-[acp] + Malonyl-[acyl-carrier protein] => 3-Oxododecanoyl-[acp]. Decanoyl-[acp] + Malonyl-[acyl-carrier protein] <=> 3-Oxododecanoyl-[acp] + CO2 + Acyl-carrier protein (R04963, EC 2.3.1.179). Catalysed by 3-oxoacyl-[acyl-carrier-protein] synthase II: fabF.
18. 3-Oxododecanoyl-[acp] => (3R)-3-Hydroxydodecanoyl-[acyl-carrier protein]. (3R)-3-Hydroxydodecanoyl-[acyl-carrier protein] + NADP+ <=> 3-Oxododecanoyl-[acp] + NADPH + H+ (R04964, EC 1.1.1.100). Catalysed by 3-oxoacyl-[acyl-carrier protein] reductase: DM480_00335, DM480_11155, fabG.
19. (3R)-3-Hydroxydodecanoyl-[acyl-carrier protein] => trans-Dodec-2-enoyl-[acp]. (3R)-3-Hydroxydodecanoyl-[acyl-carrier protein] <=> trans-Dodec-2-enoyl-[acp] + H2O (R04965, EC 4.2.1.59). Catalysed by 3-hydroxyacyl-[acyl-carrier-protein] dehydratase: fabZ.
20. trans-Dodec-2-enoyl-[acp] => Dodecanoyl-[acyl-carrier protein]. Dodecanoyl-[acyl-carrier protein] + NAD+ <=> trans-Dodec-2-enoyl-[acp] + NADH + H+ (R04724, EC 1.3.1.9). Catalysed by enoyl-[acyl-carrier protein] reductase I: DM480_09285; enoyl-[acyl-carrier protein] reductase II: DM480_05175. Alternatively: Dodecanoyl-[acyl-carrier protein] + NADP+ <=> trans-Dodec-2-enoyl-[acp] + NADPH + H+ (R04725, EC 1.3.1.10). Catalysed by enoyl-[acyl-carrier protein] reductase I: DM480_09285.
21. Dodecanoyl-[acyl-carrier protein] + Malonyl-[acyl-carrier protein] => 3-Oxotetradecanoyl-[acp]. Dodecanoyl-[acyl-carrier protein] + Malonyl-[acyl-carrier protein] <=> 3-Oxotetradecanoyl-[acp] + CO2 + Acyl-carrier protein (R04726, EC 2.3.1.179). Catalysed by 3-oxoacyl-[acyl-carrier-protein] synthase II: fabF.
22. 3-Oxotetradecanoyl-[acp] => (3R)-3-Hydroxytetradecanoyl-[acyl-carrier protein]. (3R)-3-Hydroxytetradecanoyl-[acyl-carrier protein] + NADP+ <=> 3-Oxotetradecanoyl-[acp] + NADPH + H+ (R04566, EC 1.1.1.100). Catalysed by 3-oxoacyl-[acyl-carrier protein] reductase: DM480_00335, DM480_11155, fabG.
23. (3R)-3-Hydroxytetradecanoyl-[acyl-carrier protein] => trans-Tetradec-2-enoyl-[acp]. (3R)-3-Hydroxytetradecanoyl-[acyl-carrier protein] <=> trans-Tetradec-2-enoyl-[acp] + H2O (R04568, EC 4.2.1.59). Catalysed by 3-hydroxyacyl-[acyl-carrier-protein] dehydratase: fabZ.
24. trans-Tetradec-2-enoyl-[acp] => Tetradecanoyl-[acp]. Tetradecanoyl-[acp] + NAD+ <=> trans-Tetradec-2-enoyl-[acp] + NADH + H+ (R04966, EC 1.3.1.9). Catalysed by enoyl-[acyl-carrier protein] reductase I: DM480_09285; enoyl-[acyl-carrier protein] reductase II: DM480_05175. Alternatively: Tetradecanoyl-[acp] + NADP+ <=> trans-Tetradec-2-enoyl-[acp] + NADPH + H+ (R04967, EC 1.3.1.10). Catalysed by enoyl-[acyl-carrier protein] reductase I: DM480_09285.
25. Tetradecanoyl-[acp] + Malonyl-[acyl-carrier protein] => 3-Oxohexadecanoyl-[acp]. Tetradecanoyl-[acp] + Malonyl-[acyl-carrier protein] <=> 3-Oxohexadecanoyl-[acp] + CO2 + Acyl-carrier protein (R04968, EC 2.3.1.179). Catalysed by 3-oxoacyl-[acyl-carrier-protein] synthase II: fabF.
26. 3-Oxohexadecanoyl-[acp] => (3R)-3-Hydroxypalmitoyl-[acyl-carrier protein]. (3R)-3-Hydroxypalmitoyl-[acyl-carrier protein] + NADP+ <=> 3-Oxohexadecanoyl-[acp] + NADPH + H+ (R04543, EC 1.1.1.100). Catalysed by 3-oxoacyl-[acyl-carrier protein] reductase: DM480_00335, DM480_11155, fabG.
27. (3R)-3-Hydroxypalmitoyl-[acyl-carrier protein] => trans-Hexadec-2-enoyl-[acp]. (3R)-3-Hydroxypalmitoyl-[acyl-carrier protein] <=> trans-Hexadec-2-enoyl-[acp] + H2O (R04544, EC 4.2.1.59). Catalysed by 3-hydroxyacyl-[acyl-carrier-protein] dehydratase: fabZ.
28. trans-Hexadec-2-enoyl-[acp] => Hexadecanoyl-[acp]. Hexadecanoyl-[acp] + NAD+ <=> trans-Hexadec-2-enoyl-[acp] + NADH + H+ (R04969, EC 1.3.1.9). Catalysed by enoyl-[acyl-carrier protein] reductase I: DM480_09285; enoyl-[acyl-carrier protein] reductase II: DM480_05175. Alternatively: Hexadecanoyl-[acp] + NADP+ <=> trans-Hexadec-2-enoyl-[acp] + NADPH + H+ (R04970, EC 1.3.1.10). Catalysed by enoyl-[acyl-carrier protein] reductase I: DM480_09285.

[Reaction sequence 2]
1. Palmitoyl-CoA => trans-Hexadec-2-enoyl-CoA. Palmitoyl-CoA + FAD <=> trans-Hexadec-2-enoyl-CoA + FADH2 (R01279, EC 1.3.8.7). Catalysed by acyl-CoA dehydrogenase: DM480_00095.
2. trans-Hexadec-2-enoyl-CoA <=> (S)-3-Hydroxyhexadecanoyl-CoA. (S)-3-Hydroxyhexadecanoyl-CoA <=> trans-Hexadec-2-enoyl-CoA + H2O (R04738, EC 4.2.1.17). Catalysed by enoyl-CoA hydratase: DM480_09845.
3. (S)-3-Hydroxyhexadecanoyl-CoA <=> 3-Oxopalmitoyl-CoA. (S)-3-Hydroxyhexadecanoyl-CoA + NAD+ <=> 3-Oxopalmitoyl-CoA + NADH + H+ (R04737, EC 1.1.1.35). Catalysed by 3-hydroxyacyl-CoA dehydrogenase: DM480_00055, DM480_15460.
4. 3-Oxopalmitoyl-CoA <=> Tetradecanoyl-CoA + Acetyl-CoA. Tetradecanoyl-CoA + Acetyl-CoA <=> CoA + 3-Oxopalmitoyl-CoA (R03991, EC 2.3.1.16). Catalysed by acetyl-CoA acyltransferase: DM480_03235, DM480_15455.
5. Tetradecanoyl-CoA => trans-Tetradec-2-enoyl-CoA. Tetradecanoyl-CoA + FAD <=> trans-Tetradec-2-enoyl-CoA + FADH2 (R03990, EC 1.3.8.7). Catalysed by acyl-CoA dehydrogenase: DM480_00095.
6. trans-Tetradec-2-enoyl-CoA <=> (S)-3-Hydroxytetradecanoyl-CoA. (S)-3-Hydroxytetradecanoyl-CoA <=> trans-Tetradec-2-enoyl-CoA + H2O (R04740, EC 4.2.1.17). Catalysed by enoyl-CoA hydratase: DM480_09845.
7. (S)-3-Hydroxytetradecanoyl-CoA <=> 3-Oxotetradecanoyl-CoA. (S)-3-Hydroxytetradecanoyl-CoA + NAD+ <=> 3-Oxotetradecanoyl-CoA + NADH (R04739, EC 1.1.1.35). Catalysed by 3-hydroxyacyl-CoA dehydrogenase: DM480_00055, DM480_15460.
8. 3-Oxotetradecanoyl-CoA <=> Lauroyl-CoA + Acetyl-CoA. Lauroyl-CoA + Acetyl-CoA <=> CoA + 3-Oxotetradecanoyl-CoA (R03858, EC 2.3.1.16). Catalysed by acetyl-CoA acyltransferase: DM480_03235, DM480_15455.
9. Lauroyl-CoA => 2-trans-Dodecenoyl-CoA. Lauroyl-CoA + FAD <=> 2-trans-Dodecenoyl-CoA + FADH2 (R03857, EC 1.3.8.7). Catalysed by acyl-CoA dehydrogenase: DM480_00095.
10. 2-trans-Dodecenoyl-CoA <=> (S)-3-Hydroxydodecanoyl-CoA. (S)-3-Hydroxydodecanoyl-CoA <=> 2-trans-Dodecenoyl-CoA + H2O (R04170, EC 4.2.1.17). Catalysed by enoyl-CoA hydratase: DM480_09845.
11. (S)-3-Hydroxydodecanoyl-CoA <=> 3-Oxododecanoyl-CoA. (S)-3-Hydroxydodecanoyl-CoA + NAD+ <=> 3-Oxododecanoyl-CoA + NADH + H+ (R04741, EC 1.1.1.35). Catalysed by 3-hydroxyacyl-CoA dehydrogenase: DM480_00055, DM480_15460.
12. 3-Oxododecanoyl-CoA <=> Decanoyl-CoA + Acetyl-CoA. Decanoyl-CoA + Acetyl-CoA <=> CoA + 3-Oxododecanoyl-CoA (R04742, EC 2.3.1.16). Catalysed by acetyl-CoA acyltransferase: DM480_03235, DM480_15455.
13. Decanoyl-CoA => trans-Dec-2-enoyl-CoA. Decanoyl-CoA + FAD <=> trans-Dec-2-enoyl-CoA + FADH2 (R04754, EC 1.3.8.7). Catalysed by acyl-CoA dehydrogenase: DM480_00095.
14. trans-Dec-2-enoyl-CoA <=> (S)-Hydroxydecanoyl-CoA. (S)-Hydroxydecanoyl-CoA <=> trans-Dec-2-enoyl-CoA + H2O (R04744, EC 4.2.1.17). Catalysed by enoyl-CoA hydratase: DM480_09845.
15. (S)-Hydroxydecanoyl-CoA <=> 3-Oxodecanoyl-CoA. (S)-Hydroxydecanoyl-CoA + NAD+ <=> 3-Oxodecanoyl-CoA + NADH + H+ (R04743, EC 1.1.1.35). Catalysed by 3-hydroxyacyl-CoA dehydrogenase: DM480_00055, DM480_15460.
16. 3-Oxodecanoyl-CoA <=> Octanoyl-CoA + Acetyl-CoA. Octanoyl-CoA + Acetyl-CoA <=> CoA + 3-Oxodecanoyl-CoA (R03778, EC 2.3.1.16). Catalysed by acetyl-CoA acyltransferase: DM480_03235, DM480_15455.
17. Octanoyl-CoA => trans-Oct-2-enoyl-CoA. Octanoyl-CoA + FAD <=> trans-Oct-2-enoyl-CoA + FADH2 (R03777, EC 1.3.8.7). Catalysed by acyl-CoA dehydrogenase: DM480_00095.
18. trans-Oct-2-enoyl-CoA <=> (S)-3-Hydroxyoctanoyl-CoA. (S)-3-Hydroxyoctanoyl-CoA <=> trans-Oct-2-enoyl-CoA + H2O (R04746, EC 4.2.1.17). Catalysed by enoyl-CoA hydratase: DM480_09845.
19. (S)-3-Hydroxyoctanoyl-CoA <=> 3-Oxooctanoyl-CoA. (S)-3-Hydroxyoctanoyl-CoA + NAD+ <=> 3-Oxooctanoyl-CoA + NADH + H+ (R04745, EC 1.1.1.35). Catalysed by 3-hydroxyacyl-CoA dehydrogenase: DM480_00055, DM480_15460.
20. 3-Oxooctanoyl-CoA <=> Hexanoyl-CoA + Acetyl-CoA. Hexanoyl-CoA + Acetyl-CoA <=> CoA + 3-Oxooctanoyl-CoA (R04747, EC 2.3.1.16). Catalysed by acetyl-CoA acyltransferase: DM480_03235, DM480_15455.
21. Hexanoyl-CoA => trans-Hex-2-enoyl-CoA. Hexanoyl-CoA + FAD <=> trans-Hex-2-enoyl-CoA + FADH2 (R04751, EC 1.3.8.7). Catalysed by acyl-CoA dehydrogenase: DM480_00095.
22. trans-Hex-2-enoyl-CoA <=> (S)-Hydroxyhexanoyl-CoA. (S)-Hydroxyhexanoyl-CoA <=> trans-Hex-2-enoyl-CoA + H2O (R04749, EC 4.2.1.17). Catalysed by enoyl-CoA hydratase: DM480_09845.
23. (S)-Hydroxyhexanoyl-CoA <=> 3-Oxohexanoyl-CoA. (S)-Hydroxyhexanoyl-CoA + NAD+ <=> 3-Oxohexanoyl-CoA + NADH + H+ (R04748, EC 1.1.1.35). Catalysed by 3-hydroxyacyl-CoA dehydrogenase: DM480_00055, DM480_15460.
24. 3-Oxohexanoyl-CoA <=> Butanoyl-CoA + Acetyl-CoA. Acetyl-CoA + Butanoyl-CoA <=> CoA + 3-Oxohexanoyl-CoA (R01177, EC 2.3.1.16, 2.3.1.9). Catalysed by acetyl-CoA C-acetyltransferase: DM480_03235, DM480_03820, DM480_13260; acetyl-CoA acyltransferase: DM480_03235, DM480_15455.
25. Butanoyl-CoA <=> Crotonoyl-CoA. Butanoyl-CoA + FAD <=> FADH2 + Crotonoyl-CoA (R01175, EC 1.3.8.7). Catalysed by acyl-CoA dehydrogenase: DM480_00095.
26. Crotonoyl-CoA <=> (S)-3-Hydroxybutanoyl-CoA. (S)-3-Hydroxybutanoyl-CoA <=> Crotonoyl-CoA + H2O (R03026, EC 4.2.1.17). Catalysed by enoyl-CoA hydratase: DM480_09845.
27. (S)-3-Hydroxybutanoyl-CoA <=> Acetoacetyl-CoA. (S)-3-Hydroxybutanoyl-CoA + NAD+ <=> Acetoacetyl-CoA + NADH + H+ (R01975, EC 1.1.1.35). Catalysed by 3-hydroxyacyl-CoA dehydrogenase: DM480_00055, DM480_15460.
28. Acetoacetyl-CoA <=> Acetyl-CoA. 2 Acetyl-CoA <=> CoA + Acetoacetyl-CoA (R00238, EC 2.3.1.16, 2.3.1.9). Catalysed by acetyl-CoA C-acetyltransferase: DM480_03235, DM480_03820, DM480_13260; acetyl-CoA acyltransferase: DM480_03235, DM480_15455.

[Reaction sequence 3 (genes listed for only part of it)]
1. Acetyl-CoA => Malonyl-CoA. ATP + Acetyl-CoA + HCO3- <=> ADP + Orthophosphate + Malonyl-CoA (R00742, EC 6.4.1.2). Catalysed by acetyl-CoA carboxylase, biotin carboxylase subunit: accC (DM480_03455); acetyl-CoA carboxylase carboxyl transferase subunit alpha: DM480_12625; acetyl-CoA carboxylase carboxyl transferase subunit beta: DM480_15335; acetyl-CoA carboxylase biotin carboxyl carrier protein: DM480_03450.
2. Malonyl-CoA => Malonyl-[acyl-carrier protein]. Malonyl-CoA + Acyl-carrier protein <=> CoA + Malonyl-[acyl-carrier protein] (R01626, EC 2.3.1.39). Catalysed by [acyl-carrier-protein] S-malonyltransferase: fabD (DM480_15190).
3. From the substrate of step 1: Acetyl-CoA => Acetyl-[acyl-carrier protein]. Reaction R01624. No gene is listed for this step.
4. Acetyl-[acyl-carrier protein] + Malonyl-[acyl-carrier protein] => Acetoacetyl-[acp]. Reaction R04355 (fabF), as in step 1 of reaction sequence 1.
  Alternative to steps 3-4: Acetyl-CoA + Malonyl-[acyl-carrier protein] => Acetoacetyl-[acp]. Acetyl-CoA + Malonyl-[acyl-carrier protein] <=> Acetoacetyl-[acp] + CoA + CO2 (R10707, EC 2.3.1.180). Catalysed by 3-oxoacyl-[acyl-carrier-protein] synthase III: DM480_07415.

[Further reactions]
  Hexadecanoic acid => Palmitoyl-CoA. ATP + Hexadecanoic acid + CoA <=> AMP + Palmitoyl-CoA + Diphosphate (R01280, EC 6.2.1.3). Catalysed by long-chain-fatty-acid---CoA ligase: DM480_10890, DM480_15450.
  Hexadecanoyl-[acp] => 3-Oxostearoyl-[acp]. Hexadecanoyl-[acp] + Malonyl-[acyl-carrier protein] <=> 3-Oxostearoyl-[acp] + Acyl-carrier protein + CO2 (R07762, EC 2.3.1.179). Catalysed by 3-oxoacyl-[acyl-carrier-protein] synthase II: fabF.
  3-Oxostearoyl-[acp] => (3R)-3-Hydroxyoctadecanoyl-[acyl-carrier protein]. 3-Oxostearoyl-[acp] + NADPH + H+ <=> (3R)-3-Hydroxyoctadecanoyl-[acyl-carrier protein] + NADP+ (R07763, EC 1.1.1.100). Catalysed by 3-oxoacyl-[acyl-carrier protein] reductase: DM480_00335, DM480_11155, fabG.
  (3R)-3-Hydroxyoctadecanoyl-[acyl-carrier protein] => (2E)-Octadecenoyl-[acp]. (3R)-3-Hydroxyoctadecanoyl-[acyl-carrier protein] <=> (2E)-Octadecenoyl-[acp] + H2O (R07764, EC 2.3.1.-, 4.2.1.-). Catalysed by 3-hydroxyacyl-[acyl-carrier-protein] dehydratase: fabZ.
  (2E)-Octadecenoyl-[acp] => Octadecanoyl-[acyl-carrier protein]. (2E)-Octadecenoyl-[acp] + NADH + H+ <=> Octadecanoyl-[acyl-carrier protein] + NAD+ (R07765, EC 1.3.1.9). Catalysed by enoyl-[acyl-carrier protein] reductase I: DM480_09285; enoyl-[acyl-carrier protein] reductase II: DM480_05175.

Name of this pathway: Fatty acid metabolism - Sphingomonas sp. FARSPH
KEGG pathway sphf01212
Class: Pathway map

[Modules complete in this genome]
  beta-Oxidation, acyl-CoA synthesis (M00086)
  Fatty acid biosynthesis, initiation (M00082)
  Fatty acid biosynthesis, elongation (M00083)
  beta-Oxidation (M00087)
